Klebsiella_SEED_model (itsamit/GCM): Purine metabolism
Organism: an organism or community that the file does not name
67 reactions and 49 genes.
The model file names no subsystems; reactions are grouped by the subsystem or pathway that their identifiers have in BiGG, VMH, KEGG or MetaCyc, so a group may be only a fragment of its pathway.

1. ATP:AMP phosphotransferase (rxn00097_c0), EC 2.7.4.3
   ATP + AMP + H+ <=> 2 ADP  (cytosol_0)
   Genes: fig|6666666.1000593.peg.2291

2. (S)(+)-Allantoin racemase (rxn02761_c0), EC 5.1.99.3
   Allantoin <=> (R)-Allantoin  (cytosol_0)
   Genes: fig|6666666.1000593.peg.3790

3. AMP phosphoribohydrolase (rxn00131_c0), EC 3.2.2.4
   H2O + AMP <=> ribose-5-phosphate + Adenine  (cytosol_0)
   Genes: fig|6666666.1000593.peg.4159

4. Adenine aminohydrolase (rxn00926_c0), EC 3.5.4.2
   H2O + H+ + Adenine => NH3 + HYXN  (cytosol_0)
   Genes: fig|6666666.1000593.peg.4246

5. IMP diphosphate phospho D ribosyltransferase (rxn00836_c0), EC 2.4.2.8
   PRPP + HYXN => PPi + H+ + IMP  (cytosol_0)
   Genes: fig|6666666.1000593.peg.152 or fig|6666666.1000593.peg.3327

6. IMP:L-aspartate ligase (GDP-forming) (rxn00838_c0), EC 6.3.4.4
   GTP + L-Aspartate + IMP => Phosphate + GDP + 2 H+ + Adenylosuccinate  (cytosol_0)
   Genes: fig|6666666.1000593.peg.532

7. N6 1 2 dicarboxyethylAMP AMP lyase fumarate forming (rxn00800_c0), EC 4.3.2.2
   Adenylosuccinate <=> AMP + Fumarate  (cytosol_0)
   Genes: fig|6666666.1000593.peg.2953 or fig|6666666.1000593.peg.2953

8. 1 5 Phosphoribosyl 5 amino 4 N succinocarboxamide imidazole AMP lyase (rxn03136_c0), EC 4.3.2.2
   SAICAR <=> H+ + Fumarate + AICAR  (cytosol_0)
   Genes: fig|6666666.1000593.peg.2953 or fig|6666666.1000593.peg.2953

9. 10 Formyltetrahydrofolate 5 phosphoribosyl 5 amino 4 imidazolecarboxamide formyltransferase (rxn03137_c0), EC 2.1.2.3
   10-Formyltetrahydrofolate + AICAR <=> Tetrahydrofolate + FAICAR  (cytosol_0)
   Genes: fig|6666666.1000593.peg.699 and fig|6666666.1000593.peg.699

10. 10 Formyltetrahydrofolate 5 phosphoribosylglycinamide formyltransferase (rxn03004_c0), EC 2.1.2.2
   10-Formyltetrahydrofolate + GAR <=> H+ + Tetrahydrofolate + N-Formyl-GAR  (cytosol_0)
   Genes: fig|6666666.1000593.peg.4616 or fig|6666666.1000593.peg.4616

11. 5 Phosphoribosylformylglycinamide L glutamine amido ligase ADP forming (rxn03084_c0), EC 6.3.5.3
   H2O + ATP + L-Glutamine + N-Formyl-GAR => ADP + Phosphate + L-Glutamate + H+ + 5'-Phosphoribosylformylglycinamidine  (cytosol_0)
   Genes: fig|6666666.1000593.peg.4692 and fig|6666666.1000593.peg.4692 and unknown gene

12. 2 Formamido N1 5 phosphoribosylacetamidine cyclo ligase ADP forming (rxn02937_c0), EC 6.3.3.1
   ATP + 5'-Phosphoribosylformylglycinamidine <=> ADP + Phosphate + H+ + AIR  (cytosol_0)
   Genes: fig|6666666.1000593.peg.4615 or fig|6666666.1000593.peg.4615

13. IMP 1,2-hydrolase (decyclizing) (rxn00832_c0), EC 2.1.2.3, 3.5.4.10
   H2O + IMP <=> FAICAR  (cytosol_0)
   Genes: fig|6666666.1000593.peg.699 and fig|6666666.1000593.peg.699

14. Inosine 5'-monophosphate phosphohydrolase (rxn00831_c0), EC 3.1.3.5, 3.1.3.99
   H2O + IMP => Phosphate + Inosine  (cytosol_0)
   Genes: fig|6666666.1000593.peg.1330 or fig|6666666.1000593.peg.857 or fig|6666666.1000593.peg.2296

15. inosine phosphate alpha D ribosyltransferase (rxn01358_c0), EC 2.4.2.1, 2.4.2.15
   Phosphate + Inosine <=> HYXN + Ribose  (cytosol_0)
   Genes: fig|6666666.1000593.peg.327 or fig|6666666.1000593.peg.2325

16. hypoxanthine NAD plus oxidoreductase (rxn01297_c0), EC 1.17.1.4
   H2O + NAD + HYXN <=> NADH + H+ + XAN  (cytosol_0)
   Genes: fig|6666666.1000593.peg.3514 or fig|6666666.1000593.peg.3513

17. xanthine:NAD+ oxidoreductase (rxn01522_c0), EC 1.1.1.204, 1.17.1.4
   H2O + NAD + XAN => NADH + H+ + Urate  (cytosol_0)
   Genes: fig|6666666.1000593.peg.3513 and fig|6666666.1000593.peg.3514 and unknown gene

18. XMP:pyrophosphate phosphoribosyltransferase (rxn01544_c0), EC 2.4.2.22, 2.4.2.8
   PRPP + XAN => PPi + H+ + XMP  (cytosol_0)
   Genes: fig|6666666.1000593.peg.3327 or fig|6666666.1000593.peg.152 or fig|6666666.1000593.peg.40

19. Xanthosine 5'-phosphate phosphohydrolase (rxn01961_c0), EC 3.1.3.5
   H2O + XMP => Phosphate + Xanthosine  (cytosol_0)
   Genes: fig|6666666.1000593.peg.2296 or fig|6666666.1000593.peg.1330 or fig|6666666.1000593.peg.857

20. Xanthosine:orthophosphate ribosyltransferase (rxn01649_c0), EC 2.4.2.-, 2.4.2.1
   Phosphate + Xanthosine <=> XAN + Ribose  (cytosol_0)
   Genes: fig|6666666.1000593.peg.327 or fig|6666666.1000593.peg.2325

21. guanosine phosphate alpha D ribosyltransferase (rxn01548_c0), EC 2.4.2.1, 2.4.2.15
   Phosphate + Guanosine <=> Guanine + Ribose  (cytosol_0)
   Genes: fig|6666666.1000593.peg.327 or fig|6666666.1000593.peg.2325

22. GMP diphosphate 5 phospho alpha D ribosyltransferase (rxn00915_c0), EC 2.4.2.22, 2.4.2.7, 2.4.2.8
   PRPP + Guanine => PPi + H+ + GMP  (cytosol_0)
   Genes: fig|6666666.1000593.peg.3327 or fig|6666666.1000593.peg.152 or fig|6666666.1000593.peg.40

23. inosine 5 phosphate NADP plus oxidoreductase aminating (rxn00837_c0), EC 1.6.6.8, 1.7.1.7
   NADPH + 2 H+ + GMP => NADP + NH3 + IMP  (cytosol_0)
   Genes: fig|6666666.1000593.peg.175

24. IMP:NAD+ oxidoreductase (rxn00834_c0), EC 1.1.1.205
   H2O + NAD + IMP <=> NADH + H+ + XMP  (cytosol_0)
   Genes: fig|6666666.1000593.peg.4627

25. ATP:inosine 5'-phosphotransferase (rxn00835_c0), EC 2.7.1.73
   ATP + Inosine <=> ADP + H+ + IMP  (cytosol_0)
   Genes: fig|6666666.1000593.peg.2293

26. Guanosine 5'-monophosphate phosphohydrolase (rxn00913_c0), EC 3.1.3.5
   H2O + GMP => Phosphate + Guanosine  (cytosol_0)
   Genes: fig|6666666.1000593.peg.1330 or fig|6666666.1000593.peg.857 or fig|6666666.1000593.peg.2296

27. ATP guanosine 5 phosphotransferase (rxn00914_c0), EC 2.7.1.73
   ATP + Guanosine <=> ADP + H+ + GMP  (cytosol_0)
   Genes: fig|6666666.1000593.peg.2293

28. Guanosine 3',5'-cyclic phosphate 5'-nucleotidohydrolase (rxn00920_c0), EC 3.1.4.17, 3.1.4.35
   H2O + cGMP <=> H+ + GMP  (cytosol_0)
   Genes: fig|6666666.1000593.peg.1705

29. ATP GMP phosphotransferase (rxn00239_c0), EC 2.7.4.8
   ATP + H+ + GMP <=> ADP + GDP  (cytosol_0)
   Genes: fig|6666666.1000593.peg.1182 or fig|6666666.1000593.peg.1182

30. Deoxyguanosine:orthophosphate ribosyltransferase (rxn01446_c0), EC 2.4.2.1, 2.4.2.4
   Phosphate + Deoxyguanosine <=> Guanine + deoxyribose-1-phosphate  (cytosol_0)
   Genes: fig|6666666.1000593.peg.327 or fig|6666666.1000593.peg.2325

31. Guanine aminohydrolase (rxn01225_c0), EC 3.5.4.3
   H2O + H+ + Guanine => NH3 + XAN  (cytosol_0)
   Genes: fig|6666666.1000593.peg.3793 or fig|6666666.1000593.peg.3326

32. Deoxyadenosine:orthophosphate ribosyltransferase (rxn01859_c0), EC 2.4.2.1
   Phosphate + Deoxyadenosine <=> Adenine + deoxyribose-1-phosphate  (cytosol_0)
   Genes: fig|6666666.1000593.peg.327 or fig|6666666.1000593.peg.2325

33. AMP diphosphate phospho D ribosyltransferase (rxn00139_c0), EC 2.4.2.7, 2.4.2.8
   PRPP + Adenine => PPi + AMP + H+  (cytosol_0)
   Genes: fig|6666666.1000593.peg.2286

34. Adenosine phosphate alpha D ribosyltransferase (rxn01138_c0), EC 2.4.2.1
   Phosphate + Adenosine <=> Adenine + Ribose  (cytosol_0)
   Genes: fig|6666666.1000593.peg.327 or fig|6666666.1000593.peg.2325

35. Deoxyinosine:orthophosphate ribosyltransferase (rxn01985_c0), EC 2.4.2.1, 2.4.2.4
   Phosphate + Deoxyinosine <=> HYXN + deoxyribose-1-phosphate  (cytosol_0)
   Genes: fig|6666666.1000593.peg.327 or fig|6666666.1000593.peg.2325

36. 2'-Deoxyguanosine 5'-monophosphate phosphohydrolase (rxn01445_c0), EC 3.1.3.5
   H2O + dGMP => Phosphate + Deoxyguanosine  (cytosol_0)
   Genes: fig|6666666.1000593.peg.2296 or fig|6666666.1000593.peg.1330 or fig|6666666.1000593.peg.857

37. 2 Deoxyguanosine 5 triphosphate oxydized thioredoxin 2 oxidoreductase (rxn05234_c0), EC 1.17.4.2
   GTP + trdrd => H2O + dGTP + trdox  (cytosol_0)
   Genes: fig|6666666.1000593.peg.453

38. ATP dGDP phosphotransferase (rxn01353_c0), EC 2.7.4.6
   ATP + dGDP <=> ADP + dGTP  (cytosol_0)
   Genes: fig|6666666.1000593.peg.4648

39. 5 phosphoribosylamine diphosphate phospho alpha D ribosyltransferase glutamate amidating (rxn00790_c0), EC 2.4.2.14
   H2O + L-Glutamine + PRPP => PPi + L-Glutamate + H+ + 5-Phosphoribosylamine  (cytosol_0)
   Genes: fig|6666666.1000593.peg.4467 or fig|6666666.1000593.peg.3132

40. 5-Phospho-D-ribosylamine:glycine ligase (ADP-forming) (rxn02895_c0), EC 6.3.4.13
   ATP + Glycine + 5-Phosphoribosylamine => ADP + Phosphate + H+ + GAR  (cytosol_0)
   Genes: fig|6666666.1000593.peg.700

41. ATP GDP phosphotransferase (rxn00237_c0), EC 2.7.4.6
   ATP + GDP <=> ADP + GTP  (cytosol_0)
   Genes: fig|6666666.1000593.peg.4648

42. Adenosine 5'-monophosphate phosphohydrolase (rxn00132_c0), EC 3.1.3.5
   H2O + AMP => Phosphate + Adenosine  (cytosol_0)
   Genes: fig|6666666.1000593.peg.1330 or fig|6666666.1000593.peg.857 or fig|6666666.1000593.peg.2296

43. ATP:adenosine 5'-phosphotransferase (rxn00134_c0), EC 2.7.1.20, 2.7.1.74
   ATP + Adenosine <=> ADP + AMP + H+  (cytosol_0)
   Genes: fig|6666666.1000593.peg.176

44. Adenosine aminohydrolase (rxn01137_c0), EC 3.5.4.4
   H2O + H+ + Adenosine => NH3 + Inosine  (cytosol_0)
   Genes: fig|6666666.1000593.peg.3326

45. P1 P4 bis5 adenosyl tetraphosphate nucleotidebisphosphohydrolase (rxn00095_c0), EC 3.6.1.41
   H2O + AppppA => 2 ADP  (cytosol_0)
   Genes: fig|6666666.1000593.peg.234

46. ATP:(d)GMP phosphotransferase (rxn01509_c0), EC 2.7.4.12, 2.7.4.8
   ATP + H+ + dGMP <=> ADP + dGDP  (cytosol_0)
   Genes: fig|6666666.1000593.peg.1182 or fig|6666666.1000593.peg.1182

47. 1 5 Phosphoribosyl 5 amino 4 carboxyimidazole L aspartate ligase ADP forming (rxn03147_c0), EC 6.3.2.6
   ATP + L-Aspartate + 5'-Phosphoribosyl-4-carboxy-5-aminoimidazole => ADP + Phosphate + H+ + SAICAR  (cytosol_0)
   Genes: fig|6666666.1000593.peg.4585 or fig|6666666.1000593.peg.4615

48. ATP IDP phosphotransferase (rxn00515_c0), EC 2.7.4.6
   ATP + IDP <=> ADP + ITP  (cytosol_0)
   Genes: fig|6666666.1000593.peg.4648

49. ADPribose ribophosphohydrolase (rxn00775_c0), EC 3.6.1.-, 3.6.1.13, 3.6.1.21
   H2O + ADPribose => AMP + 2 H+ + ribose-5-phosphate  (cytosol_0)
   Genes: fig|6666666.1000593.peg.1703

50. 2 Deoxyadenosine 5 diphosphate oxidized thioredoxin 2 oxidoreductase (rxn05231_c0), EC 1.17.4.1
   ADP + trdrd => H2O + dADP + trdox  (cytosol_0)
   Genes: fig|6666666.1000593.peg.4368 or fig|6666666.1000593.peg.4367

51. ATP dAMP phosphotransferase (rxn01127_c0), EC 2.7.4.11, 2.7.4.3
   ATP + H+ + dAMP <=> ADP + dADP  (cytosol_0)
   Genes: fig|6666666.1000593.peg.2291

52. ATP dADP phosphotransferase (rxn00839_c0), EC 2.7.4.6
   ATP + dADP <=> ADP + dATP  (cytosol_0)
   Genes: fig|6666666.1000593.peg.4648

53. ATP:sulfate adenylyltransferase (rxn00379_c0), EC 2.7.7.4
   ATP + Sulfate <=> PPi + APS  (cytosol_0)
   Genes: fig|6666666.1000593.peg.1981 or fig|6666666.1000593.peg.1982

54. ATP:adenylylsulfate 3'-phosphotransferase (rxn00361_c0), EC 2.7.1.25
   ATP + APS <=> ADP + 3-phosphoadenylylsulfate + H+  (cytosol_0)
   Genes: fig|6666666.1000593.peg.1983

55. ATP GTP 3 diphosphotransferase (rxn00303_c0), EC 2.7.6.5
   ATP + GTP <=> AMP + 2 H+ + Guanosine  (cytosol_0)
   Genes: fig|6666666.1000593.peg.1965 or fig|6666666.1000593.peg.1180

56. Guanosine 3'-diphosphate 5'-triphosphate 5'-phosphohydrolase (rxn02449_c0), EC 3.6.1.11, 3.6.1.40
   H2O + Guanosine => Phosphate + H+ + Guanosine  (cytosol_0)
   Genes: fig|6666666.1000593.peg.804

57. guanosine 3 5 bisdiphosphate 3 diphosphohydrolase (rxn00242_c0), EC 3.1.7.2
   H2O + Guanosine => PPi + GDP  (cytosol_0)
   Genes: fig|6666666.1000593.peg.1180

58. ATP diphosphate lyase cyclizing 3 5 cyclic AMP forming (rxn00065_c0), EC 4.6.1.1
   ATP => PPi + H+ + cAMP  (cytosol_0)
   Genes: fig|6666666.1000593.peg.1059 or fig|6666666.1000593.peg.781 or fig|6666666.1000593.peg.781 or fig|6666666.1000593.peg.1059

59. Adenosine 3',5'-phosphate 5'-nucleotidohydrolase (rxn00140_c0), EC 3.1.4.17, 3.1.4.53
   H2O + cAMP <=> AMP + H+  (cytosol_0)
   Genes: fig|6666666.1000593.peg.1705

60. 2',3'-Cyclic AMP 3'-nucleotidohydrolase (rxn02521_c0), EC 3.1.4.16
   H2O + 2',3'-Cyclic => H+ + 3'-AMP  (cytosol_0)
   Genes: fig|6666666.1000593.peg.1330 or fig|6666666.1000593.peg.494

61. 2',3'-Cyclic GMP 3'-nucleotidohydrolase (rxn03483_c0), EC 3.1.4.16
   H2O + 2',3'-Cyclic => H+ + Gp  (cytosol_0)
   Genes: fig|6666666.1000593.peg.494 or fig|6666666.1000593.peg.1330

62. 2'-Deoxyadenosine 5'-monophosphate phosphohydrolase (rxn01507_c0), EC 3.1.3.5
   H2O + dAMP => Phosphate + Deoxyadenosine  (cytosol_0)
   Genes: fig|6666666.1000593.peg.1330 or fig|6666666.1000593.peg.857 or fig|6666666.1000593.peg.2296

63. Deoxyadenosine aminohydrolase (rxn01858_c0), EC 3.5.4.4
   H2O + H+ + Deoxyadenosine => NH3 + Deoxyinosine  (cytosol_0)
   Genes: fig|6666666.1000593.peg.3326

64. 2 Deoxyguanosine 5 diphosphate oxidized thioredoxin 2 oxidoreductase (rxn05233_c0), EC 1.17.4.1
   GDP + trdrd => H2O + dGDP + trdox  (cytosol_0)
   Genes: fig|6666666.1000593.peg.4368 or fig|6666666.1000593.peg.4367

65. 5-Hydroxyisourate amidohydrolase (rxn04453_c0), EC 3.5.2.17
   H2O + 5-Hydroxyisourate => H+ + 5-Hydroxy-2-oxo-4-ureido-2,5-dihydro-1H-imidazole-5-carboxylate  (cytosol_0)
   Genes: fig|6666666.1000593.peg.2884

66. rxn04457 (rxn04457_c0)
   5-Hydroxy-2-oxo-4-ureido-2,5-dihydro-1H-imidazole-5-carboxylate => CO2 + (R)-Allantoin  (cytosol_0)
   Genes: unknown gene

67. 2 Deoxyadenosine 5 triphosphate oxydized thioredoxin 2 oxidoreductase (rxn05232_c0), EC 1.17.4.2
   ATP + trdrd => H2O + dATP + trdox  (cytosol_0)
   Genes: fig|6666666.1000593.peg.453

Genes: fig|6666666.1000593.peg.152, fig|6666666.1000593.peg.3327, fig|6666666.1000593.peg.327, fig|6666666.1000593.peg.2325, fig|6666666.1000593.peg.2953, fig|6666666.1000593.peg.3514, fig|6666666.1000593.peg.3513, fig|6666666.1000593.peg.1705, fig|6666666.1000593.peg.1983, fig|6666666.1000593.peg.1180, fig|6666666.1000593.peg.175, fig|6666666.1000593.peg.2291, fig|6666666.1000593.peg.3790, fig|6666666.1000593.peg.4246, fig|6666666.1000593.peg.1330, fig|6666666.1000593.peg.857, fig|6666666.1000593.peg.2296, fig|6666666.1000593.peg.4159, fig|6666666.1000593.peg.453, fig|6666666.1000593.peg.804, fig|6666666.1000593.peg.2286, fig|6666666.1000593.peg.4467, fig|6666666.1000593.peg.3132, fig|6666666.1000593.peg.4648, fig|6666666.1000593.peg.532, fig|6666666.1000593.peg.234, fig|6666666.1000593.peg.1182, fig|6666666.1000593.peg.40, fig|6666666.1000593.peg.4585, fig|6666666.1000593.peg.4615, fig|6666666.1000593.peg.699, fig|6666666.1000593.peg.1703, fig|6666666.1000593.peg.700, fig|6666666.1000593.peg.4368, fig|6666666.1000593.peg.4367, fig|6666666.1000593.peg.1981, fig|6666666.1000593.peg.1982, fig|6666666.1000593.peg.2293, fig|6666666.1000593.peg.1965, fig|6666666.1000593.peg.1059, fig|6666666.1000593.peg.781, fig|6666666.1000593.peg.494, fig|6666666.1000593.peg.4627, fig|6666666.1000593.peg.4692, fig|6666666.1000593.peg.176, fig|6666666.1000593.peg.2884, fig|6666666.1000593.peg.3793, fig|6666666.1000593.peg.3326, fig|6666666.1000593.peg.4616